One subsystem of EMBL GEMs Cardinium endosymbiont cEper1 of Encarsia pergandiella, a genome-scale metabolic model of Cardinium endosymbiont cEper1 of Encarsia pergandiella: 25 reactions and 2 genes.
The model file names no subsystems; reactions are grouped by the subsystem or pathway that their identifiers have in BiGG, VMH, KEGG or MetaCyc, so a group may be only a fragment of its pathway.

1. Acetaldehyde reversible transport
   Acetaldehyde [extracellular space] <-> Acetaldehyde [cytosol]
   Genes: none (spontaneous)

2. Acetate reversible transport via proton symport
   Acetate [extracellular space] + H+ [extracellular space] <-> Acetate [cytosol] + H+ [cytosol]

3. D arabinose reversible transport
   D Arabinose [extracellular space] <-> D Arabinose [cytosol]

4. L arganine reversible transport via proton symport
   L-Arginine [extracellular space] + H+ [extracellular space] -> L-Arginine [cytosol] + H+ [cytosol]

5. L-asparate transport via proton symport (3 H)
   L-Aspartate [extracellular space] + 3 H+ [extracellular space] -> L-Aspartate [cytosol] + 3 H+ [cytosol]
   Genes: WP_014934789.1 or WP_014934791.1

6. Benzoate transport (diffusion)
   Benzoate [extracellular space] <-> Benzoate [cytosol]
   Genes: none (spontaneous)

7. CAATPS
   ATP [cytosol] + 2 Calcium [cytosol] + H2O [cytosol] -> ADP [cytosol] + Phosphate [cytosol] + 2 Calcium [extracellular space] + H+ [extracellular space]

8. CO2 transporter via diffusion
   CO2 [extracellular space] <-> CO2 [cytosol]
   Genes: none (spontaneous)

9. M-diaminopimelic acid ABC transport
   ATP [cytosol] + H2O [cytosol] + Meso-2,6-Diaminoheptanedioate [extracellular space] -> Meso-2,6-Diaminoheptanedioate [cytosol] + ADP [cytosol] + H+ [cytosol] + Phosphate [cytosol]

10. Ethanolamine transport via diffusion  extracellular
   Ethanolamine [extracellular space] <-> Ethanolamine [cytosol]

11. Fumarate transport via proton symport (3 H)
   Fumarate [extracellular space] + 3 H+ [extracellular space] -> Fumarate [cytosol] + 3 H+ [cytosol]
   Genes: WP_014934789.1 or WP_014934791.1

12. H2O transport via diffusion
   H2O [extracellular space] <-> H2O [cytosol]
   Genes: none (spontaneous)

13. H2St
   Hydrogen sulfide [extracellular space] <-> Hydrogen sulfide [cytosol]
   Genes: none (spontaneous)

14. Hypoxanthine transport
   Hypoxanthine [extracellular space] <-> Hypoxanthine [cytosol]

15. LYStiDF
   L-Lysine [extracellular space] <-> L-Lysine [cytosol]

16. Malate transport via proton symport (3 H)
   3 H+ [extracellular space] + L-Malate [extracellular space] -> 3 H+ [cytosol] + L-Malate [cytosol]
   Genes: WP_014934789.1 or WP_014934791.1

17. L methionine reversible transport via proton symport
   H+ [extracellular space] + L-Methionine [extracellular space] <-> H+ [cytosol] + L-Methionine [cytosol]

18. Ammonia reversible transport
   Ammonium [extracellular space] <-> Ammonium [cytosol]
   Genes: none (spontaneous)

19. NMN permease
   NMN [extracellular space] -> NMN [cytosol]

20. O2 transport  diffusion
   O2 [extracellular space] <-> O2 [cytosol]
   Genes: none (spontaneous)

21. Phosphate reversible transport via symport
   H+ [extracellular space] + Phosphate [extracellular space] <-> H+ [cytosol] + Phosphate [cytosol]

22. L proline reversible transport via proton symport
   H+ [extracellular space] + L-Proline [extracellular space] <-> H+ [cytosol] + L-Proline [cytosol]

23. Succintate transport via proton symport (3 H)
   3 H+ [extracellular space] + Succinate [extracellular space] -> 3 H+ [cytosol] + Succinate [cytosol]
   Genes: WP_014934789.1 or WP_014934791.1

24. Thiamine transport in via proton symport
   H+ [extracellular space] + Thiamin [extracellular space] -> H+ [cytosol] + Thiamin [cytosol]

25. Uracil transport via facilated diffusion
   Uracil [extracellular space] <-> Uracil [cytosol]

Subsystem: Transport, extracellular